One subsystem of AGORA2 Cutibacterium acnes HL067PA1, a genome-scale metabolic model of Cutibacterium acnes HL067PA1, version 2.01: 9 reactions and 14 genes.

- myo-inositol + NAD+ → 2-Inosose + H+ + NADH in the cytosol. inositol 2 dehydrogenase (EC 1.1.1.18), encoded by (WP_002516633.1 or HMPREF9608_RS05600 or HMPREF9608_RS05625) or WP_002516663.1. MetaNetX MNXR3109.
- 2-Inosose → D-2,3-Diketo 4-deoxy-epi-inositol + H2O in the cytosol. 2-Inosose dehydratase (EC 4.2.1.44), encoded by WP_002516737.1 or HMPREF9608_RS05620. MetaNetX MNXR73960.
- D-2,3-Diketo 4-deoxy-epi-inositol + H2O → 2-deoxy-5-keto-D-gluconic acid + H+ in the cytosol. D-2,3-Diketo 4-deoxy-epi-inositol dehydratase (EC 3.7.1), encoded by HMPREF9608_RS05570. MetaNetX MNXR87216.
- 5-Deoxy glucuronic acid ⇌ 2-deoxy-5-keto-D-gluconic acid in the cytosol. 5-deoxy-glucuronate isomerase (EC 5.3.1.-) (EC 5.3.1.30), encoded by HMPREF9608_RS05565 or WP_002529380.1. MetaNetX MNXR18179.
- ATP + 2-deoxy-5-keto-D-gluconic acid → ADP + 6-phosphonato-5-dehydro-2-deoxy-D-gluconate(3-) + H+ in the cytosol. 2-Deoxy-5-Keto-D-gluconate kinase (EC 2.7.1.92), encoded by (WP_002529380.1 or HMPREF9608_RS05565) and HMPREF9608_RS05555. MetaNetX MNXR8291.
- 6-phosphonato-5-dehydro-2-deoxy-D-gluconate(3-) → Dihydroxyacetone phosphate + 3-oxopropanoate in the cytosol. 2-Deoxy-5-keto-D-gluconate 6-phosphate aldolase (EC 4.1.2.29), encoded by HMPREF9608_RS05560. MetaNetX MNXR7164.
- D-2,3-Diketo 4-deoxy-epi-inositol + H2O → 5-Deoxy glucuronic acid + H+ in the cytosol. D-2,3-Dikety 4-deoxy-epi-inisitol dehydratase (EC 3.7.1.22), encoded by HMPREF9608_RS05570 or HMPREF9608_RS05395. MetaNetX MNXR75503.
- H2O + myo-inositol hexakisphosphate(12-) ⇌ myo-inositol 1,3,4,5,6-pentakisphosphate(10-) + phosphate in the cytosol. myo-Inositol-hexakisphosphate 6-phosphohydrolase, encoded by HMPREF9608_RS10725.
- ATP + 1-phosphatidyl-1D-myo-inositol 4-phosphate(3-) ⇌ ADP + H+ + phosphatidylinositol 4,5-bisphosphate in the cytosol. ATP:1-phosphatidyl-1D-myo-inositol-4-phosphate 5-phosphotransferase, encoded by WP_002516811.1.

Subsystem: Inositol phosphate metabolism